One subsystem of model_modified (SysBioChalmers/EnzymeConstrained_humanModels), a genome-scale metabolic model of Homo sapiens: 24 reactions and 25 genes.

1. HMR_3988, EC 3.2.1.52
   chitobiose + H2O → 2 N-acetylglucosamine  (lysosome)
   Genes: HEXB or HEXD or HEXA
   Evidence: PMID 10481922, 2423070, 6219664, 758959

2. UDP-D-Glucuronate Carboxy-Lyase (UDP-D-Xylose-Forming), EC 4.1.1.35
   H+ + UDP-glucuronate → CO2 + UDP-xylose  (endoplasmic reticulum)
   Genes: UXS1
   Evidence: PMID 11877387

3. HMR_4159, EC 5.1.3.7
   UDP-N-acetyl-D-galactosamine ⇌ UDP-N-acetylglucosamine  (cytosol)
   Genes: GALE
   Evidence: PMID 11841944, 2820646, 656081

4. HMR_4526, EC 5.1.3.14
   H2O + UDP-N-acetylglucosamine → H+ + N-acetyl-D-mannosamine + UDP  (cytosol)
   Genes: GNE
   Evidence: PMID 10431835, 15748884, 3740419, 4337336, 5063602, 5417402, 9305887, 9305888

5. HMR_4528, EC 2.7.1.60
   ATP + N-acetyl-D-mannosamine → ADP + H+ + N-acetylmannosamine-6-phosphate  (cytosol)
   Genes: GNE
   Evidence: PMID 10431835, 6303311

6. HMR_4529, EC 2.5.1.56, 2.5.1.57
   H2O + N-acetylmannosamine-6-phosphate + PEP → N-acetylneuraminate-9-phosphate + Pi  (cytosol)
   Genes: NANS
   Evidence: PMID 10749855, 11886839, 3977862, 6093772

7. HMR_4530, EC 3.1.3.29
   H2O + N-acetylneuraminate-9-phosphate → N-acetylneuraminate + Pi  (cytosol)
   Genes: NANP
   Evidence: PMID 16237198, 6093772, 6651781

8. HMR_8377, EC 2.7.7.43
   CTP + N-acetylneuraminate → CMP-N-acetylneuraminate + PPi  (cytosol)
   Genes: CMAS

9. HMR_4494, EC 2.7.1.1
   ATP + glucosamine → ADP + glucosamine-6-phosphate + H+  (cytosol)
   Genes: HKDC1 or HK1 or HK2
   Evidence: PMID 16906315, 7061426, 7150652, 8717435

10. HMR_4299, EC 3.5.99.6
   glucosamine-6-phosphate + H2O → fructose-6-phosphate + H+ + NH3  (cytosol)
   Genes: GNPDA1 or GNPDA2
   Evidence: PMID 10481053, 12965206, 14484386, 7577655

11. HMR_4300, EC 2.6.1.16
   fructose-6-phosphate + glutamine → glucosamine-6-phosphate + glutamate  (cytosol)
   Genes: GFPT2 or GFPT1
   Evidence: PMID 10806197, 1247594

12. HMR_4628, EC 2.3.1.4
   acetyl-CoA + glucosamine-6-phosphate → CoA + H+ + N-acetylglucosamine-6-phosphate  (cytosol)
   Genes: GNPNAT1
   Evidence: PMID 10777580, 13428743, 2390284

13. HMR_4629, EC 3.5.1.25
   H2O + N-acetylglucosamine-6-phosphate → acetate + glucosamine-6-phosphate  (cytosol)
   Genes: AMDHD2 or CEMP1

14. HMR_4631, EC 5.4.2.3
   N-acetylglucosamine-6-phosphate → N-acetylglucosamine-1-phosphate  (cytosol)
   Genes: PGM3
   Evidence: PMID 11004509, 1149741

15. HMR_4158, EC 2.7.7.23
   H+ + N-acetylglucosamine-1-phosphate + UTP → PPi + UDP-N-acetylglucosamine  (cytosol)
   Genes: UAP1 or UAP1L1
   Evidence: PMID 6303311

16. HMR_4525, EC 5.1.3.14
   H2O + UDP-N-acetylglucosamine → H+ + N-acetyl-D-mannosamine + UDP  (endoplasmic reticulum)
   Genes: GNE
   Evidence: PMID 10431835, 15748884, 3740419, 4337336, 5063602, 5417402, 9305887, 9305888

17. HMR_4532, EC 2.7.7.43
   CMP-neuNGc + PPi ⇌ CTP + neungc  (cytosol)
   Genes: CMAS
   Evidence: PMID 1577759, 422125, 4288894, 4803836, 9689047

18. HMR_4536, EC 2.7.7.43
   CMP-N-acetylneuraminate + PPi ⇌ CTP + N-acetylneuraminate  (nucleus)
   Genes: CMAS
   Evidence: PMID 6084482, 9689047

19. HMR_7696
   dTTP + glucose-1-phosphate + H+ → dTDP-glucose + PPi  (cytosol)

20. HMR_7697, EC 4.2.1.46
   dTDP-glucose → 4,6-dideoxy-4-oxo-dTDP-D-glucose + H2O  (cytosol)
   Genes: TGDS

21. HMR_8371
   H2O + mannose-6-phosphate + PEP → 3-deoxy-D-glycero-D-galacto-2-nonulosonic acid-9-phosphate + Pi  (cytosol)
   Genes: NANS

22. HMR_8375, EC 3.2.1.14
   chitin-component + H2O → N-acetylglucosamine  (cytosol)
   Genes: MANSC1

23. HMR_4524, EC 2.7.1.59
   ATP + N-acetylglucosamine → ADP + H+ + N-acetylglucosamine-6-phosphate  (cytosol)
   Genes: NAGK
   Evidence: PMID 10824116, 9523722

24. HMR_8672, EC 4.1.1.35
   H+ + UDP-glucuronate → CO2 + UDP-xylose  (Golgi apparatus)
   Genes: UXS1

Genes: HEXB, HEXD, HEXA, UXS1, UAP1, UAP1L1, GALE, GNPDA1, GNPDA2, GFPT2, GFPT1, HKDC1, HK1, HK2, NAGK, GNE, NANS, NANP, CMAS, GNPNAT1, AMDHD2, CEMP1, PGM3, TGDS, MANSC1

Subsystem: Amino sugar and nucleotide sugar metabolism